sulfur assimilation in an organism or community that the file does not name
Subsystem of Model Exported from COBRA Toolbox (emilpaulitz/PCM), a genome-scale metabolic model of an organism or community that the file does not name. It holds 3 reactions and 9 genes.

- 2 Glutathione + Adenosine 5-phosphosulfate => Adenosine 5-monophosphate + 2 H+, proton + Sulfite + Glutathione disulfide in the chloroplast. APS reductase (EC 1.8.4.9), encoded by LOC101252466 or LOC101257319 or LOC544267.
- Adenosine 5-triphosphate + Sulfate + H+, proton => Diphosphate, Pyrophosphate + Adenosine 5-phosphosulfate in the chloroplast. ATP sulfurylase (EC 2.7.7.4), encoded by LOC101256557 or LOC101259979 or lcl_NC_015440.3_prot_XP_004234019.3_40 or lcl_NC_015440.3_prot_XP_004234020.1_41 or lcl_NC_015446.3_prot_XP_004247614.1_2034.
- 7 H+, proton + Sulfite + 6 Reduced ferredoxin => 3 H2O, water + 6 Oxidized ferredoxin + Hydrosulfide in the chloroplast. SO3 reductase (EC 1.8.7.1), encoded by LOC101055609.

Genes: LOC101252466, LOC101257319, LOC544267, LOC101256557, LOC101259979, lcl_NC_015440.3_prot_XP_004234019.3_40, lcl_NC_015440.3_prot_XP_004234020.1_41, lcl_NC_015446.3_prot_XP_004247614.1_2034, LOC101055609